Aminobenzoate degradation in Escherichia coli KTE47
Subsystem of AGORA2 Escherichia coli KTE47, a genome-scale metabolic model of Escherichia coli KTE47, version 2.01. It holds 4 reactions and 5 genes.

reaction | equation | compartment | EC | gene rule | PMID
4 hydroxybenzoate carboxy lyase phenol forming | 4-hydroxybenzoate + H+ <=> CO2 + Phenol | cytosol | - | A1S3_RS22290 | -
4-Nitrophenyl phosphate phosphohydrolase | 4-nitrophenyl phosphate(2-) + H2O => H+ + phosphate + 4-Hydroxynitrobenzene, p-Nitrophenol | cytosol | 3.1.3.1, 3.1.3.2, 3.1.3.41 | WP_001295821.1 or A1S3_RS18860 | -
ATP:anthranilate N-adenylyltransferase | anthranilate + ATP <=> N-Adenylylanthranilate + Diphosphate | cytosol | - | A1S3_RS20265 | -
Acylamide aminohydrolase | Benzamide + H2O => benzoate + Ammonium | cytosol | 3.5.1.4 | A1S3_RS19395 | -

Genes: A1S3_RS22290, WP_001295821.1, A1S3_RS18860, A1S3_RS20265, A1S3_RS19395